Glycolysis / Gluconeogenesis in endosymbiont of unidentified scaly snail isolate Monju
Subsystem of KBase model GCF_000801295.1, a genome-scale metabolic model of endosymbiont of unidentified scaly snail isolate Monju. It holds 17 reactions and 19 genes.
The model file names no subsystems; reactions are grouped by the subsystem or pathway that their identifiers have in BiGG, VMH, KEGG or MetaCyc, so a group may be only a fragment of its pathway.

1. ATP:pyruvate 2-O-phosphotransferase (rxn00148_c0), EC 2.7.1.40
   ATP + Pyruvate <-> ADP + Phosphoenolpyruvate + H+  (cytosol)
   Genes: EBS_RS09810

2. 2-phospho-D-glycerate hydro-lyase (phosphoenolpyruvate-forming) (rxn00459_c0), EC 4.2.1.11
   2-Phospho-D-glycerate <-> H2O + Phosphoenolpyruvate  (cytosol)
   Genes: EBS_RS06950

3. D-Glyceraldehyde-3-phosphate:NAD+ oxidoreductase(phosphorylating) (rxn00781_c0), EC 1.2.1.12, 1.2.1.59
   NAD + Phosphate + Glyceraldehyde3-phosphate <-> NADH + H+ + 1,3-Bisphospho-D-glycerate  (cytosol)
   Genes: EBS_RS09820

4. ATP:3-phospho-D-glycerate 1-phosphotransferase (rxn01100_c0), EC 2.7.2.3
   ATP + 3-Phosphoglycerate <-> ADP + 1,3-Bisphospho-D-glycerate  (cytosol)
   Genes: EBS_RS09815

5. 3-Phospho-D-glyceroyl phosphate phosphohydrolase (rxn01103_c0), EC 3.6.1.7
   H2O + 1,3-Bisphospho-D-glycerate -> Phosphate + H+ + 3-Phosphoglycerate  (cytosol)
   Genes: EBS_RS06305

6. 2-Phospho-D-glycerate 2,3-phosphomutase (rxn01106_c0), EC 5.4.2.1, 5.4.2.11, 5.4.2.12
   2-Phospho-D-glycerate <-> 3-Phosphoglycerate  (cytosol)
   Genes: EBS_RS00280

7. D-glyceraldehyde-3-phosphate aldose-ketose-isomerase (rxn00747_c0), EC 5.3.1.1
   Glyceraldehyde3-phosphate <-> Glycerone-phosphate  (cytosol)
   Genes: EBS_RS07840

8. glycogen synthase (ADPGlc) (rxn08615_c0), EC 2.4.1.21
   ADPglucose + glycogen(n-1) <-> ADP + Glycogen  (cytosol)
   Genes: EBS_RS11680

9. ATP:beta-D-glucose 6-phosphotransferase (rxn01169_c0), EC 2.7.1.1, 2.7.1.2
   ATP + beta-D-Glucose <-> ADP + H+ + beta-D-Glucose 6-phosphate  (cytosol)
   Genes: EBS_RS11655

10. beta-D-Glucose 6-phosphate ketol-isomerase (rxn02380_c0), EC 5.3.1.9
   beta-D-Glucose 6-phosphate <-> D-fructose-6-phosphate  (cytosol)
   Genes: EBS_RS08355

11. alpha-D-Glucose 6-phosphate ketol-isomerase (rxn01977_c0), EC 5.1.3.15, 5.3.1.9
   D-glucose-6-phosphate <-> beta-D-Glucose 6-phosphate  (cytosol)
   Genes: EBS_RS08355

12. Ethanol:NAD+ oxidoreductase (rxn00543_c0), EC 1.1.1.1, 1.1.1.71
   NAD + Ethanol <-> NADH + H+ + Acetaldehyde  (cytosol)
   Genes: EBS_RS11075

13. Acetate:CoA ligase (AMP-forming) (rxn00175_c0), EC 6.2.1.1
   ATP + CoA + Acetate <-> PPi + AMP + Acetyl-CoA + H+  (cytosol)
   Genes: EBS_RS06595 and EBS_RS09560

14. acetyl-CoA:enzyme N6-(dihydrolipoyl)lysine S-acetyltransferase (rxn01871_c0), EC 2.3.1.12
   Acetyl-CoA + Dihydrolipoamide <-> CoA + S-Acetyldihydrolipoamide  (cytosol)
   Genes: EBS_RS02875

15. 2-(alpha-Hydroxyethyl)thiamine diphosphate:lipoamide (rxn02342_c0), EC 1.2.4.1
   Lipoamide + 2-Hydroxyethyl-ThPP <-> TPP + S-Acetyldihydrolipoamide  (cytosol)
   Genes: EBS_RS02870

16. pyruvate:thiamin diphosphate acetaldehydetransferase (decarboxylating) (rxn00011_c0), EC 1.2.4.1, 2.2.1.6, 4.1.1.1
   Pyruvate + TPP + H+ -> CO2 + 2-Hydroxyethyl-ThPP  (cytosol)
   Genes: (EBS_RS09080 and EBS_RS09075 and EBS_RS07220) or EBS_RS02870

17. alpha-D-Glucose 1-phosphate 1,6-phosphomutase (rxn00704_c0), EC 5.4.2.2, 5.4.2.5
   Glucose-1-phosphate <-> D-glucose-6-phosphate  (cytosol)
   Genes: EBS_RS07620